Organism: Homo sapiens
Category: Metabolite Pathway / Metabolic

Description
A triglyceride (TG, triacylglycerol, TAG, or triacylglyceride) is an ester derived from glycerol and three fatty acids. Triglycerides are the main constituents of body fat in humans and other animals, as well as vegetable fat. They are also present in the blood to enable the bidirectional transference of adipose fat and blood glucose from the liver, and are a major component of human skin oils. (Wikipedia) De novo biosynthesis of triglycerides is also known as the phosphatidic acid pathway, and it is mainly associated with the liver and adipose tissue. All membrane-localized enzymes are coloured dark green in the image. First, dihydroxyacetone phosphate (or glycerone phosphate) from glycolysis is used by the cytosolic enzyme glycerol-3-phosphate dehydrogenase [NAD(+)] to synthesize sn-glycerol 3-phosphate. Second, the mitochondrial outer membrane enzyme glycerol-3-phosphate acyltransferase esterifies an acyl-group to the sn-1 position of sn-glycerol 3-phosphate to form 1-acyl-sn-glycerol 3-phosphate (lysophosphatidic acid or LPA). The next three steps are localized to the endoplasmic reticulum membrane. The enzyme 1-acyl-sn-glycerol-3-phosphate acyltransferase converts LPA into phosphatidic acid (1,2-diacyl-sn-glycerol 3-phosphate) by esterifying an acyl-group to the sn-2 position of the glycerol backbone. Next, magnesium-dependent phosphatidate phosphatase catalyzes the conversion of phosphatidic acid into diacylglycerol. Last, the enzyme diacylglycerol O-acyltransferase synthesizes triacylglycerol from diacylglycerol and a fatty acyl-CoA.

Proteins
Glycerol-3-phosphate acyltransferase 1, mitochondrial (GPAM, Q9HCL2); Glycerol-3-phosphate dehydrogenase [NAD(+)], cytoplasmic (GPD1, P21695); 1-acyl-sn-glycerol-3-phosphate acyltransferase alpha (AGPAT1, Q99943); Diacylglycerol O-acyltransferase 1 (DGAT1, O75907); Phosphatidate phosphatase LPIN1 (LPIN1, Q14693)

Metabolites
Coenzyme A; DG(14:0/22:5(4Z,7Z,10Z,13Z,16Z)/0:0); Dihydroxyacetone phosphate; Glycerol 3-phosphate; Hydrogen Ion; LPA(14:0/0:0); NAD; NADH; Osbondoyl-CoA; PA(14:0/22:5(4Z,7Z,10Z,13Z,16Z)); Phosphate; TG(14:0/22:5(4Z,7Z,10Z,13Z,16Z)/18:3(6Z,9Z,12Z)); Tetradecanoyl-CoA; Water; gamma-Linolenoyl-CoA

Reactions
1. NADH + Dihydroxyacetone phosphate + Hydrogen Ion => NAD + Glycerol 3-phosphate; catalysed by Glycerol-3-phosphate dehydrogenase [NAD(+)], cytoplasmic (GPD1)
2. Tetradecanoyl-CoA + Glycerol 3-phosphate => Coenzyme A + LPA(14:0/0:0); catalysed by Glycerol-3-phosphate acyltransferase 1, mitochondrial (GPAM)
3. Osbondoyl-CoA + LPA(14:0/0:0) => Coenzyme A + PA(14:0/22:5(4Z,7Z,10Z,13Z,16Z)); catalysed by 1-acyl-sn-glycerol-3-phosphate acyltransferase alpha (AGPAT1)
4. Water + PA(14:0/22:5(4Z,7Z,10Z,13Z,16Z)) => DG(14:0/22:5(4Z,7Z,10Z,13Z,16Z)/0:0) + Phosphate; catalysed by Phosphatidate phosphatase LPIN1 (LPIN1)
5. DG(14:0/22:5(4Z,7Z,10Z,13Z,16Z)/0:0) + gamma-Linolenoyl-CoA => Coenzyme A + TG(14:0/22:5(4Z,7Z,10Z,13Z,16Z)/18:3(6Z,9Z,12Z)); catalysed by Diacylglycerol O-acyltransferase 1 (DGAT1)

Linked pathways
Glycolysis via Dihydroxyacetone phosphate

References
PMID 18238778, PMID 21873652, PMID 16214399, PMID 8944226, PMID 24549054, PMID 7772607, PMID 14702039, PMID 17974005

Pathway: De Novo Triacylglycerol Biosynthesis TG(14:0/22:5(4Z,7Z,10Z,13Z,16Z)/18:3(6Z,9Z,12Z)) (SMP0016750, PW017625)